One subsystem of AGORA2 Escherichia coli DEC15A, a genome-scale metabolic model of Escherichia coli DEC15A, version 2.01: 35 reactions and 38 genes.

reaction | equation | compartment | EC | gene rule | PMID
2-Aryl-2-methylmalonate carboxy-lyase | 2-Aryl-2-methylmalonate + H+ ⇌ 2-Arylpropionate + CO2 | cytosol | - | WP_001283499.1 or BC78_RS10435 | -
alcophosphamide:NAD+ oxidoreductase | Aldophosphamide + H+ + NADH ⇌ Alcophosphamide + NAD+ | cytosol | - | BC78_RS00560 or WP_001443420.1 or BC78_RS16645 or BC78_RS22230 or WP_000737352.1 or BC78_RS02545 or BC78_RS15495 | -
2-carboxybenzaldehyde dehydrogenase | H2O + NAD+ + o-Formylbenzoic acid ⇌ 2 H+ + NADH + Phthalate | cytosol | - | WP_001289165.1 or BC78_RS05225 or WP_000799956.1 | -
Cyclohexylamine:oxygen oxidoreductase (deaminating) | Cyclohexylamine + H2O + O2 → Cyclohexanone + Hydrogen peroxide + Ammonium | cytosol | - | BC78_RS09355 or WP_001094498.1 | -
(1-Hydroxycyclohexan-1-yl)acetyl-CoA cyclohexanone-lyase | (1-Hydroxycyclohexan-1-yl)acetyl-CoA ⇌ Acetyl-CoA + Cyclohexanone + H+ | cytosol | - | BC78_RS22085 or WP_001013499.1 | -
cis-3-Chloro-2-propene-1-ol:NAD+ oxidoreductase | cis-3-Chloro-2-propene-1-ol + NAD+ ⇌ cis-3-Chloroallyl aldehyde + H+ + NADH | cytosol | - | BC78_RS15495 or BC78_RS02545 or WP_000737352.1 or BC78_RS22230 or BC78_RS16645 or WP_001443420.1 or BC78_RS00560 | -
Cephalosporin-C acetylhdrolase | Cephalosporin C + H2O ⇌ Acetate + Deacetylcephalosporin C + H+ | cytosol | - | WP_001346041.1 | -
Malonyl-CoA:3,4-dichloroaniline N-malonyltransferase | 3,4-Dichloroaniline + Malonyl-CoA ⇌ N-(3,4-Dichlorophenyl)-malonamate + CoA | cytosol | - | BC78_RS15565 or WP_000187896.1 | -
Dichloromethane chloride-lyase (chloride-hydrolysing) | Dichloromethane + H2O ⇌ 2 Hydrochloric Acid + formaldehyde | cytosol | - | BC78_RS07040 | -
formaldehyde:NAD+ oxidoreductase (mycothiol-formylating) | formaldehyde + Mycothiol + NAD+ ⇌ H+ + NADH + S-Formylmycothiol | cytosol | - | WP_000799956.1 or WP_001289165.1 or BC78_RS05225 | -
5,6-dihydro-5-fluorouracil amidohydrolase | 5,6-Dihydro-5-fluorouracil + H2O ⇌ alpha-Fluoro-beta-ureidopropionic acid + H+ | cytosol | - | BC78_RS01140 | -
5-deoxy-5-fluorocytidine aminohydrolase | 5-Deoxy-5-fluorocytidine + H2O + H+ ⇌ 5-Deoxy-5-fluorouridine + Ammonium | cytosol | - | BC78_RS21245 | -
N-Formimino-L-aspartate iminohydrolase | H2O + N-Formimino-L-aspartate ⇌ N-Formyl-L-aspartate + Ammonium | cytosol | - | BC78_RS21310 | -
ATP:5-fluorodeoxyuridine 5-phosphotransferase | 5-Fluorodeoxyuridine + ATP ⇌ 5-Fluorodeoxyuridine monophosphate + ADP | cytosol | - | WP_001173673.1 | -
ATP:5-fluorouridine 5-phosphotransferase | 5-Fluorouridine + ATP ⇌ 5-Fluorouridine monophosphate + ADP | cytosol | - | BC78_RS08370 or WP_000808344.1 | -
5-fluorouridine monophosphate:diphosphate phospho-alpha-D-ribosyl-transferase | 5-Fluorouracil + H+ + 5-Phospho-alpha-D-ribose 1-diphosphate ⇌ 5-Fluorouridine monophosphate + Diphosphate | cytosol | - | WP_000334220.1 or BC78_RS10660 | -
ATP:guanidinoethyyl-methyl-phosphate phosphotransferase | ATP + Guanidinoethyl methyl phosphate ⇌ ADP + H+ + N-Phosphoguanidinoethyl methyl phosphate | cytosol | - | WP_000529576.1 or BC78_RS09720 | -
4-Hydroxybenzoylformate carboxy-lyase | 4-Hydroxybenzoylformate + H+ ⇌ 4-Hydroxybenzaldehyde (iJN746) + CO2 | cytosol | - | BC78_RS13735 | -
Trichloroethanol:NAD+ Oxidoreductase | Chloral Hydrate + H+ + NADH → Trichloroethanol + H2O + NAD+ | cytosol | 1.1.1.1 | WP_001443420.1 or BC78_RS00560 or BC78_RS16645 or BC78_RS22230 or WP_000737352.1 or BC78_RS02545 or BC78_RS15495 | -
4-Hydroxymethylsalicylaldehyde: NAD+ Oxidoreductase | 2-Hydroxy-4-hydroxymethyl-benzaldehyde + H2O + NAD+ ⇌ 4-Hydroxymethylsalicylate + 2 H+ + NADH | cytosol | - | WP_000799956.1 or BC78_RS05225 or WP_001289165.1 | -
1-Hydroxy-2-naphthaldehyde: NAD+ Oxidoreductase | 1-Hydroxy-2-naphthaldehyde + H2O + NAD+ ⇌ 1-Hydroxy-2-naphthoate + 2 H+ + NADH | cytosol | - | WP_000799956.1 or WP_001289165.1 or BC78_RS05225 | -
2-hydroxy-6-oxocyclohexane-1-carbonyl-CoA hydrolase (decyclizing) | 6-Oxo-2-hydroxycyclohexane-1-carboxyl-CoA + H2O ⇌ 3-Hydroxypimelyl-CoA + H+ | cytosol | - | WP_000419057.1 or BC78_RS11385 or BC78_RS22070 | -
4-hydroxy-5-phenyltetrahydro-1,3-oxazin-2-one:NAD+ oxidoreductase | 4-Hydroxy-5-phenyltetrahydro-1,3-oxazin-2-one + NAD+ ⇌ 5-Phenyl-1,3-oxazinane-2,4-dione + H+ + NADH | cytosol | - | BC78_RS15495 or WP_000737352.1 or BC78_RS02545 or BC78_RS22230 or BC78_RS16645 or WP_001443420.1 or BC78_RS00560 | -
3-Isopropylbut-3-enoyl-CoA thioesterase | 3-Isopropylbut-3-enoyl-CoA + H2O ⇌ 3-Isopropylbut-3-enoic acid + CoA + 2 H+ | cytosol | - | BC78_RS22070 or BC78_RS11385 or WP_000419057.1 | -
2-Ketocyclohexane-1-carboxyl-CoA Hydrolase | 2-Oxocyclohexane-1-carbonyl-CoA + H2O ⇌ 2 H+ + Pimeloyl-CoA | cytosol | - | BC78_RS22070 or BC78_RS11385 or WP_000419057.1 | -
ATP:5-methyldeoxycytidine-5-phosphate phosphotransferase | ATP + Deoxy-5-methylcytidylate ⇌ 5-Methyldeoxycytidine diphosphate + ADP | cytosol | - | WP_000224573.1 | -
3-Methylsalicylaldehyde: NAD+ Oxidoreductase | H2O + 2-Hydroxy-3-methylbenzaldehyde + NAD+ ⇌ 3-Methylsalicylate + 2 H+ + NADH | cytosol | - | WP_000799956.1 or WP_001289165.1 or BC78_RS05225 | -
1-Naphthaldehyde: NAD+ Oxidoreductase | 1-Naphthaldehyde + H2O + NAD+ ⇌ alpha-Naphthoic acid + 2 H+ + NADH | cytosol | - | WP_001289165.1 or BC78_RS05225 or WP_000799956.1 | -
2-Naphthaldehyde: NAD+ Oxidoreductase | 2-Naphthaldehyde + H2O + NAD+ ⇌ beta-Naphthoic acid + 2 H+ + NADH | cytosol | - | WP_000799956.1 or WP_001289165.1 or BC78_RS05225 | -
Penicillin hydrolase | H2O + Penicillin ⇌ H+ + Penicilloic acid | cytosol | - | BC78_RS01140 | -
Penicillin G Hydrolase | H2O + Penicillin G → Benzylpenicilloic acid + H+ | cytosol | - | BC78_RS01140 | -
2-phenyl-1,3-propanediol monocarbamate:NAD+ oxidoreductase | 2-Phenyl-1,3-propanediol monocarbamate + NAD+ ⇌ 3-Carbamoyl-2-phenylpropionaldehyde + H+ + NADH | cytosol | - | WP_001443420.1 or BC78_RS00560 or BC78_RS16645 or BC78_RS22230 or WP_000737352.1 or BC78_RS02545 or BC78_RS15495 | -
trans-3-Chloro-2-propene-1-ol:NAD+ oxidoreductase | NAD+ + trans-3-Chloro-2-propene-1-ol ⇌ H+ + NADH + trans-3-Chloroallyl aldehyde | cytosol | - | BC78_RS16645 or BC78_RS00560 or WP_001443420.1 or BC78_RS15495 or WP_000737352.1 or BC78_RS22230 or BC78_RS02545 | -
6-thioinosine 5-monophosphate:NAD+ oxidoreductase | 6-Thioinosine 5-monophosphate + H2O + NAD+ ⇌ 6-Thioxanthine 5-monophosphate + H+ + NADH | cytosol | - | WP_001299507.1 | -
ATP:viomycin O-phosphotransferase | ATP + Viomycin ⇌ ADP + H+ + O-Phosphoviomycin | cytosol | - | WP_000002907.1 or BC78_RS01660 | -

Genes: WP_001283499.1, BC78_RS10435, BC78_RS00560, WP_001443420.1, BC78_RS16645, BC78_RS22230, WP_000737352.1, BC78_RS02545, BC78_RS15495, WP_001289165.1, BC78_RS05225, WP_000799956.1, BC78_RS09355, WP_001094498.1, WP_001346041.1, BC78_RS15565, WP_000187896.1, BC78_RS07040, BC78_RS01140, BC78_RS21245, BC78_RS21310, WP_001173673.1, BC78_RS08370, WP_000808344.1, WP_000334220.1, BC78_RS10660, WP_000529576.1, BC78_RS09720, BC78_RS13735, BC78_RS22085, WP_001013499.1, WP_000419057.1, BC78_RS11385, BC78_RS22070, WP_000224573.1, WP_001299507.1, WP_000002907.1, BC78_RS01660

Subsystem: Xenobiotics metabolism